Pathway: Metabolic pathways - Bacteroides fragilis 638R (part 2 of 6)
KEGG pathway bfg01100
Organism: Bacteroides fragilis 638R (Prokaryotes > Bacteria > Bacteroidota > Bacteroides)
Genes are placed on KEGG's reference pathway by orthology. The organism may not use every step.

## De novo pyrimidine biosynthesis, glutamine (+ PRPP) => UMP (module M00051, complete in this genome)
(1) L-Glutamine <=> Carbamoyl phosphate. 2 ATP + L-Glutamine + HCO3- + H2O <=> 2 ADP + Orthophosphate + L-Glutamate + Carbamoyl phosphate (R00575, EC 6.3.5.5). Catalysed by carbamoyl-phosphate synthase large subunit: carB1 (BF638R_2649), carB2 (BF638R_3883); carbamoyl-phosphate synthase small subunit: carA (BF638R_2650).
(2) Carbamoyl phosphate <=> N-Carbamoyl-L-aspartate. Carbamoyl phosphate + L-Aspartate <=> Orthophosphate + N-Carbamoyl-L-aspartate (R01397, EC 2.1.3.2). Catalysed by aspartate carbamoyltransferase catalytic subunit: pyrB (BF638R_2320); aspartate carbamoyltransferase regulatory subunit: pyrI (BF638R_2319).
(3) N-Carbamoyl-L-aspartate <=> (S)-Dihydroorotate. (S)-Dihydroorotate + H2O <=> N-Carbamoyl-L-aspartate (R01993, EC 3.5.2.3). Catalysed by dihydroorotase: BF638R_2972.
(4) (S)-Dihydroorotate <=> Orotate. (S)-Dihydroorotate + Fumarate <=> Orotate + Succinate (R01867, EC 1.3.98.1). Catalysed by dihydroorotate dehydrogenase (fumarate): BF638R_2834. Alternatively: (S)-Dihydroorotate + Quinone <=> Orotate + Hydroquinone (R01868, EC 1.3.5.2). Catalysed by dihydroorotate dehydrogenase: pyrD2 (BF638R_2276). Alternatively: (S)-Dihydroorotate + NAD+ <=> Orotate + H+ + NADH (R01869, EC 1.3.1.14). Catalysed by dihydroorotate dehydrogenase electron transfer subunit: pyrK (BF638R_2441); dihydroorotate dehydrogenase (NAD+) catalytic subunit: pyrD1 (BF638R_2442).
(5) Orotate + 5-Phospho-alpha-D-ribose 1-diphosphate <=> Orotidine 5'-phosphate. Orotidine 5'-phosphate + Diphosphate <=> Orotate + 5-Phospho-alpha-D-ribose 1-diphosphate (R01870, EC 2.4.2.10). Catalysed by orotate phosphoribosyltransferase: pyrE (BF638R_0519).
(6) Orotidine 5'-phosphate <=> UMP. Orotidine 5'-phosphate <=> UMP + CO2 (R00965, EC 4.1.1.23). Catalysed by orotidine-5'-phosphate decarboxylase: pyrF (BF638R_0889).

## Deoxyribonucleotide biosynthesis, ADP/GDP/CDP/UDP => dATP/dGTP/dCTP/dUTP (module M00053, complete in this genome)
(1) ADP <=> dADP. dADP + Thioredoxin disulfide + H2O <=> Thioredoxin + ADP (R02017, EC 1.17.4.1). Catalysed by ribonucleoside-diphosphate reductase alpha chain: BF638R_2722, BF638R_3692; ribonucleoside-diphosphate reductase beta chain: BF638R_2723.
(2) dADP <=> dATP. ATP + dADP <=> ADP + dATP (R01137, EC 2.7.4.6). Catalysed by nucleoside-diphosphate kinase: BF638R_3808.
(3) New starting compound: GDP <=> dGDP. dGDP + Thioredoxin disulfide + H2O <=> GDP + Thioredoxin (R02019, EC 1.17.4.1). Catalysed by ribonucleoside-diphosphate reductase alpha chain: BF638R_2722, BF638R_3692; ribonucleoside-diphosphate reductase beta chain: BF638R_2723.
(4) dGDP <=> dGTP. ATP + dGDP <=> ADP + dGTP (R01857, EC 2.7.4.6). Catalysed by nucleoside-diphosphate kinase: BF638R_3808.
(5) New starting compound: CDP <=> dCDP. dCDP + Thioredoxin disulfide + H2O <=> Thioredoxin + CDP (R02024, EC 1.17.4.1). Catalysed by ribonucleoside-diphosphate reductase alpha chain: BF638R_2722, BF638R_3692; ribonucleoside-diphosphate reductase beta chain: BF638R_2723.
(6) dCDP <=> dCTP. ATP + dCDP <=> ADP + dCTP (R02326, EC 2.7.4.6). Catalysed by nucleoside-diphosphate kinase: BF638R_3808.
(7) New starting compound: UDP <=> dUDP. dUDP + Thioredoxin disulfide + H2O <=> Thioredoxin + UDP (R02018, EC 1.17.4.1). Catalysed by ribonucleoside-diphosphate reductase alpha chain: BF638R_2722, BF638R_3692; ribonucleoside-diphosphate reductase beta chain: BF638R_2723.
(8) dUDP <=> dUTP. ATP + dUDP <=> ADP + dUTP (R02331, EC 2.7.4.6). Catalysed by nucleoside-diphosphate kinase: BF638R_3808.

## Gluconeogenesis, oxaloacetate => fructose-6P (module M00003, complete in this genome)
(1) Oxaloacetate <=> Phosphoenolpyruvate. ATP + Oxaloacetate <=> ADP + Phosphoenolpyruvate + CO2 (R00341, EC 4.1.1.49). Catalysed by phosphoenolpyruvate carboxykinase (ATP): pckA (BF638R_4326).
(2) Phosphoenolpyruvate <=> 2-Phospho-D-glycerate. Reaction R00658 (eno), as in step 9 of module M00001.
(3) 2-Phospho-D-glycerate <=> 3-Phospho-D-glycerate. Reaction R01518 (gpmA, gpmI, apgM), as in step 8 of module M00001.
(4) 3-Phospho-D-glycerate <=> 3-Phospho-D-glyceroyl phosphate. Reaction R01512 (pgk), as in step 7 of module M00001.
(5) 3-Phospho-D-glyceroyl phosphate <=> D-Glyceraldehyde 3-phosphate. Reaction R01061 (gap), as in step 6 of module M00001.
(6) D-Glyceraldehyde 3-phosphate <=> Glycerone phosphate. Reaction R01015 (tpiA), as in step 5 of module M00001.
(7) Glycerone phosphate + D-Glyceraldehyde 3-phosphate <=> D-Fructose 1,6-bisphosphate. Reaction R01068 (fba, fbaB), as in step 4 of module M00001.
(8) D-Fructose 1,6-bisphosphate <=> D-Fructose 6-phosphate. D-Fructose 1,6-bisphosphate + H2O <=> D-Fructose 6-phosphate + Orthophosphate (R00762, EC 3.1.3.11). Catalysed by fructose-1,6-bisphosphatase III: BF638R_1853.

## PreQ1 biosynthesis, GTP => 7-Aminomethyl-7-deazaguanine (module M00988, complete in this genome)
(1) GTP <=> Formamidopyrimidine nucleoside triphosphate. Reaction R00428 (folE), as in step 1 of module M00126.
(2) Formamidopyrimidine nucleoside triphosphate <=> 2,5-Diaminopyrimidine nucleoside triphosphate. Reaction R05046 (folE), as in step 2 of module M00126.
(3) 2,5-Diaminopyrimidine nucleoside triphosphate <=> 2,5-Diamino-6-(5'-triphosphoryl-3',4'-trihydroxy-2'-oxopentyl)-amino-4-oxopyrimidine. Reaction R05048 (folE), as in step 3 of module M00126.
(4) 2,5-Diamino-6-(5'-triphosphoryl-3',4'-trihydroxy-2'-oxopentyl)-amino-4-oxopyrimidine <=> 7,8-Dihydroneopterin 3'-triphosphate. Reaction R04639 (folE), as in step 4 of module M00126.
(5) 7,8-Dihydroneopterin 3'-triphosphate <=> 6-Carboxy-5,6,7,8-tetrahydropterin. 7,8-Dihydroneopterin 3'-triphosphate + H2O <=> 6-Carboxy-5,6,7,8-tetrahydropterin + Acetaldehyde + Triphosphate (R09959, EC 4.1.2.50). Catalysed by 6-pyruvoyltetrahydropterin/6-carboxytetrahydropterin synthase: BF638R_3426.
(6) 6-Carboxy-5,6,7,8-tetrahydropterin <=> 7-Carboxy-7-carbaguanine. 6-Carboxy-5,6,7,8-tetrahydropterin <=> 7-Carboxy-7-carbaguanine + Ammonia (R10002, EC 4.3.99.3). Catalysed by 7-carboxy-7-deazaguanine synthase: BF638R_3425.
(7) 7-Carboxy-7-carbaguanine <=> 7-Cyano-7-carbaguanine. 2 ATP + Ammonia + 7-Carboxy-7-carbaguanine <=> 2 AMP + 2 Diphosphate + 7-Cyano-7-carbaguanine (R09978, EC 6.3.4.20). Catalysed by 7-cyano-7-deazaguanine synthase: BF638R_1480.
(8) 7-Cyano-7-carbaguanine <=> 7-Aminomethyl-7-carbaguanine. 7-Aminomethyl-7-carbaguanine + 2 NADP+ <=> 7-Cyano-7-carbaguanine + 2 NADPH + 2 H+ (R07605, EC 1.7.1.13). Catalysed by 7-cyano-7-deazaguanine reductase: BF638R_1481.

## Tryptophan biosynthesis, chorismate => tryptophan (module M00023, complete in this genome)
(1) Chorismate <=> Anthranilate. Chorismate + Ammonia <=> Anthranilate + Pyruvate + H2O (R00985, EC 4.1.3.27). Catalysed by anthranilate synthase component I: trpE (BF638R_2679); anthranilate synthase component II: trpG (BF638R_2680). Alternatively: Chorismate + L-Glutamine <=> Anthranilate + Pyruvate + L-Glutamate (R00986, EC 4.1.3.27). Catalysed by anthranilate synthase component I: trpE; anthranilate synthase component II: trpG.
(2) Anthranilate <=> N-(5-Phospho-D-ribosyl)anthranilate. N-(5-Phospho-D-ribosyl)anthranilate + Diphosphate <=> Anthranilate + 5-Phospho-alpha-D-ribose 1-diphosphate (R01073, EC 2.4.2.18). Catalysed by anthranilate phosphoribosyltransferase: trpD (BF638R_2681).
(3) N-(5-Phospho-D-ribosyl)anthranilate <=> 1-(2-Carboxyphenylamino)-1-deoxy-D-ribulose 5-phosphate (R03509, EC 5.3.1.24). Catalysed by phosphoribosylanthranilate isomerase: trpF (BF638R_2683).
(4) 1-(2-Carboxyphenylamino)-1-deoxy-D-ribulose 5-phosphate <=> Indoleglycerol phosphate. 1-(2-Carboxyphenylamino)-1-deoxy-D-ribulose 5-phosphate <=> Indoleglycerol phosphate + CO2 + H2O (R03508, EC 4.1.1.48). Catalysed by indole-3-glycerol phosphate synthase: trpC (BF638R_2682).
(5) Indoleglycerol phosphate <=> L-Tryptophan. L-Serine + Indoleglycerol phosphate <=> L-Tryptophan + D-Glyceraldehyde 3-phosphate + H2O (R02722, EC 4.2.1.20). Catalysed by tryptophan synthase alpha chain: trpA (BF638R_2684); tryptophan synthase beta chain: trpB (BF638R_2678); tryptophan synthase beta chain: trpB (BF638R_1259).

## Guanine ribonucleotide biosynthesis, IMP => GDP,GTP (module M00050, complete in this genome)
(1) IMP <=> Xanthosine 5'-phosphate. IMP + NAD+ + H2O <=> Xanthosine 5'-phosphate + NADH + H+ (R01130, EC 1.1.1.205). Catalysed by IMP dehydrogenase: impDH (BF638R_3370), guaB (BF638R_3931).
(2) Xanthosine 5'-phosphate <=> GMP. ATP + Xanthosine 5'-phosphate + Ammonia <=> AMP + Diphosphate + GMP (R01230, EC 6.3.5.2). Catalysed by GMP synthase (glutamine-hydrolysing): guaA (BF638R_0947). Alternatively: ATP + Xanthosine 5'-phosphate + L-Glutamine + H2O <=> AMP + Diphosphate + GMP + L-Glutamate (R01231, EC 6.3.5.2). Catalysed by GMP synthase (glutamine-hydrolysing): guaA.
(3) GMP <=> GDP. ATP + GMP <=> ADP + GDP (R00332, EC 2.7.4.8). Catalysed by guanylate kinase: gmk (BF638R_3524).
(4) GDP <=> GTP. ATP + GDP <=> ADP + GTP (R00330, EC 2.7.4.6). Catalysed by nucleoside-diphosphate kinase: BF638R_3808.

## Pyrimidine ribonucleotide biosynthesis, UMP => UDP/UTP,CDP/CTP (module M00052, complete in this genome)
(1) UMP <=> UDP. ATP + UMP <=> ADP + UDP (R00158, EC 2.7.4.22). Catalysed by uridylate kinase: pyrH (BF638R_0669).
(2) UDP <=> UTP. ATP + UDP <=> ADP + UTP (R00156, EC 2.7.4.6). Catalysed by nucleoside-diphosphate kinase: BF638R_3808.
(3) UTP <=> CTP. ATP + UTP + Ammonia <=> ADP + Orthophosphate + CTP (R00571, EC 6.3.4.2). Catalysed by CTP synthase: BF638R_2618. Alternatively: ATP + UTP + L-Glutamine + H2O <=> ADP + Orthophosphate + CTP + L-Glutamate (R00573, EC 6.3.4.2). Catalysed by CTP synthase: BF638R_2618.
(4) CTP <=> CDP. ATP + CDP <=> ADP + CTP (R00570, EC 2.7.4.6). Catalysed by nucleoside-diphosphate kinase: BF638R_3808.

## NAD biosynthesis, aspartate => quinolinate => NAD (module M00115, complete in this genome)
(1) L-Aspartate <=> Iminoaspartate. L-Aspartate + Oxygen <=> Iminoaspartate + Hydrogen peroxide (R00481, EC 1.4.3.16). Catalysed by L-aspartate oxidase: nadB (BF638R_0021).
(2) Iminoaspartate <=> Quinolinate. Quinolinate + 2 H2O + Orthophosphate <=> Iminoaspartate + Glycerone phosphate (R04292, EC 2.5.1.72). Catalysed by quinolinate synthase: nadA (BF638R_4535).
(3) Quinolinate <=> Nicotinate D-ribonucleotide. Nicotinate D-ribonucleotide + Diphosphate + CO2 <=> Quinolinate + 5-Phospho-alpha-D-ribose 1-diphosphate (R03348, EC 2.4.2.19). Catalysed by nicotinate-nucleotide pyrophosphorylase (carboxylating): nadC (BF638R_1484).
(4) Nicotinate D-ribonucleotide <=> Deamino-NAD+. ATP + Nicotinate D-ribonucleotide <=> Diphosphate + Deamino-NAD+ (R03005, EC 2.7.7.18). Catalysed by nicotinate-nucleotide adenylyltransferase: nadD (BF638R_3525).
(5) Deamino-NAD+ <=> NAD+. ATP + Deamino-NAD+ + L-Glutamine + H2O <=> AMP + Diphosphate + NAD+ + L-Glutamate (R00257, EC 6.3.5.1). Catalysed by NAD+ synthase (glutamine-hydrolysing): BF638R_3029.

## Pantothenate biosynthesis, valine/L-aspartate => pantothenate (module M00119, complete in this genome)
(1) L-Valine <=> 3-Methyl-2-oxobutanoic acid. Reaction R01214 (BF638R_3846), as in step 5 of module M00019.
(2) 3-Methyl-2-oxobutanoic acid <=> 2-Dehydropantoate. 5,10-Methylenetetrahydrofolate + 3-Methyl-2-oxobutanoic acid + H2O <=> Tetrahydrofolate + 2-Dehydropantoate (R01226, EC 2.1.2.11). Catalysed by 3-methyl-2-oxobutanoate hydroxymethyltransferase: panB (BF638R_2278).
(3) 2-Dehydropantoate <=> (R)-Pantoate. (R)-Pantoate + NADP+ <=> 2-Dehydropantoate + NADPH + H+ (R02472, EC 1.1.1.169). Catalysed by 2-dehydropantoate 2-reductase: BF638R_4527.
(4) New starting compound: L-Aspartate <=> beta-Alanine. L-Aspartate <=> beta-Alanine + CO2 (R00489, EC 4.1.1.11, 4.1.1.15). Catalysed by aspartate 1-decarboxylase: panD (BF638R_0986); glutamate decarboxylase: gadB (BF638R_0459).
(5) (R)-Pantoate + beta-Alanine <=> Pantothenate. ATP + (R)-Pantoate + beta-Alanine <=> AMP + Diphosphate + Pantothenate (R02473, EC 6.3.2.1). Catalysed by pantoate--beta-alanine ligase: panC (BF638R_0985).

## Coenzyme A biosynthesis, pantothenate => CoA (module M00120, complete in this genome)
(1) Pantothenate <=> D-4'-Phosphopantothenate. ATP + Pantothenate <=> ADP + D-4'-Phosphopantothenate (R03018, EC 2.7.1.33). Catalysed by type III pantothenate kinase: BF638R_1053.
(2) D-4'-Phosphopantothenate <=> (R)-4'-Phosphopantothenoyl-L-cysteine. CTP + D-4'-Phosphopantothenate + L-Cysteine <=> CMP + Diphosphate + (R)-4'-Phosphopantothenoyl-L-cysteine (R04231, EC 6.3.2.5). Catalysed by phosphopantothenoylcysteine decarboxylase / phosphopantothenate---cysteine ligase: dfp (BF638R_2863).
(3) (R)-4'-Phosphopantothenoyl-L-cysteine <=> Pantetheine 4'-phosphate. (R)-4'-Phosphopantothenoyl-L-cysteine <=> Pantetheine 4'-phosphate + CO2 (R03269, EC 4.1.1.36). Catalysed by phosphopantothenoylcysteine decarboxylase / phosphopantothenate---cysteine ligase: dfp.
(4) Pantetheine 4'-phosphate <=> Dephospho-CoA. ATP + Pantetheine 4'-phosphate <=> Diphosphate + Dephospho-CoA (R03035, EC 2.7.7.3). Catalysed by pantetheine-phosphate adenylyltransferase: BF638R_4495.
(5) Dephospho-CoA <=> CoA. ATP + Dephospho-CoA <=> ADP + CoA (R00130, EC 2.7.1.24). Catalysed by dephospho-CoA kinase: BF638R_1216.

## Biotin biosynthesis, pimeloyl-ACP/CoA => biotin (module M00123, complete in this genome)
(1) Pimeloyl-[acyl-carrier protein] <=> 8-Amino-7-oxononanoate. Pimeloyl-[acyl-carrier protein] + L-Alanine <=> 8-Amino-7-oxononanoate + Acyl-carrier protein + CO2 (R10124, EC 2.3.1.47). Catalysed by 8-amino-7-oxononanoate synthase: bioF (BF638R_1617), BF638R_2420.
(2) New starting compound: Pimeloyl-CoA <=> 8-Amino-7-oxononanoate. Pimeloyl-CoA + L-Alanine <=> 8-Amino-7-oxononanoate + CoA + CO2 (R03210, EC 2.3.1.47). Catalysed by 8-amino-7-oxononanoate synthase: bioF, BF638R_2420.
(3) 8-Amino-7-oxononanoate <=> 7,8-Diaminononanoate. S-Adenosyl-L-methionine + 8-Amino-7-oxononanoate <=> S-Adenosyl-4-methylthio-2-oxobutanoate + 7,8-Diaminononanoate (R03231, EC 2.6.1.62). Catalysed by adenosylmethionine---8-amino-7-oxononanoate aminotransferase: bioA (BF638R_1618).
(4) 7,8-Diaminononanoate <=> Dethiobiotin. ATP + 7,8-Diaminononanoate + CO2 <=> ADP + Orthophosphate + Dethiobiotin (R03182, EC 6.3.3.3). Catalysed by dethiobiotin synthetase: bioD (BF638R_1615).
(5) Dethiobiotin <=> Biotin. Dethiobiotin + Sulfur donor + 2 S-Adenosyl-L-methionine + 2 e- + 2 H+ <=> Biotin + 2 L-Methionine + 2 5'-Deoxyadenosine (R01078, EC 2.8.1.6). Catalysed by biotin synthase: BF638R_3734.

## GDP-D-Rha4N biosynthesis, Fru-6P => GDP-D-Rha4N (module M01006, complete in this genome)
(1) D-Fructose 6-phosphate <=> D-Mannose 6-phosphate. D-Mannose 6-phosphate <=> D-Fructose 6-phosphate (R00772, EC 5.3.1.8). Catalysed by mannose-6-phosphate isomerase: BF638R_1666.
(2) D-Mannose 6-phosphate <=> D-Mannose 1-phosphate (R01818, EC 5.4.2.8). Catalysed by phosphomannomutase: BF638R_3739.
(3) D-Mannose 1-phosphate <=> GDP-mannose. GTP + D-Mannose 1-phosphate <=> Diphosphate + GDP-mannose (R00885, EC 2.7.7.13). Catalysed by mannose-1-phosphate guanylyltransferase: BF638R_2826, BF638R_4202.
(4) GDP-mannose <=> GDP-4-dehydro-6-deoxy-D-mannose. GDP-mannose <=> GDP-4-dehydro-6-deoxy-D-mannose + H2O (R00888, EC 4.2.1.47). Catalysed by GDPmannose 4,6-dehydratase: BF638R_1857.
(5) GDP-4-dehydro-6-deoxy-D-mannose <=> GDP-4-amino-4,6-dideoxy-alpha-D-mannose. GDP-4-amino-4,6-dideoxy-alpha-D-mannose + 2-Oxoglutarate <=> GDP-4-dehydro-6-deoxy-D-mannose + L-Glutamate (R10460, EC 2.6.1.102). Catalysed by perosamine synthetase: BF638R_0790.

## Adenine ribonucleotide biosynthesis, IMP => ADP,ATP (module M00049, complete in this genome)
(1) IMP <=> N6-(1,2-Dicarboxyethyl)-AMP. GTP + IMP + L-Aspartate <=> GDP + Orthophosphate + N6-(1,2-Dicarboxyethyl)-AMP (R01135, EC 6.3.4.4). Catalysed by adenylosuccinate synthase: purA (BF638R_3275).
(2) N6-(1,2-Dicarboxyethyl)-AMP <=> AMP. N6-(1,2-Dicarboxyethyl)-AMP <=> Fumarate + AMP (R01083, EC 4.3.2.2). Catalysed by adenylosuccinate lyase: purB (BF638R_3867).
(3) AMP <=> ADP. ATP + AMP <=> 2 ADP (R00127, EC 2.7.4.3). Catalysed by adenylate kinase: BF638R_1103.
(4) ADP <=> ATP. ATP + NDP <=> ADP + Nucleoside triphosphate (R00331, EC 2.7.4.6). Catalysed by nucleoside-diphosphate kinase: BF638R_3808.

## CMP-KDO biosynthesis, ribulose-5P => CMP-KDO (module M00063, complete in this genome)
(1) D-Ribulose 5-phosphate <=> D-Arabinose 5-phosphate. D-Arabinose 5-phosphate <=> D-Ribulose 5-phosphate (R01530, EC 5.3.1.13). Catalysed by arabinose-5-phosphate isomerase: BF638R_0124.
(2) D-Arabinose 5-phosphate <=> 3-Deoxy-D-manno-octulosonate 8-phosphate. 3-Deoxy-D-manno-octulosonate 8-phosphate + Orthophosphate <=> Phosphoenolpyruvate + D-Arabinose 5-phosphate + H2O (R03254, EC 2.5.1.55). Catalysed by 2-dehydro-3-deoxyphosphooctonate aldolase (KDO 8-P synthase): kdsA (BF638R_1000).
(3) 3-Deoxy-D-manno-octulosonate 8-phosphate <=> 3-Deoxy-D-manno-octulosonate. 3-Deoxy-D-manno-octulosonate 8-phosphate + H2O <=> 3-Deoxy-D-manno-octulosonate + Orthophosphate (R03350, EC 3.1.3.45). Catalysed by 3-deoxy-D-manno-octulosonate 8-phosphate phosphatase (KDO 8-P phosphatase): BF638R_3146.
(4) 3-Deoxy-D-manno-octulosonate <=> CMP-3-deoxy-D-manno-octulosonate. CTP + 3-Deoxy-D-manno-octulosonate <=> Diphosphate + CMP-3-deoxy-D-manno-octulosonate (R03351, EC 2.7.7.38). Catalysed by 3-deoxy-manno-octulosonate cytidylyltransferase (CMP-KDO synthetase): BF638R_2334.

## C1-unit interconversion, prokaryotes (module M00140, complete in this genome)
(1) Tetrahydrofolate <=> 5,10-Methylenetetrahydrofolate. 5,10-Methylenetetrahydrofolate + Glycine + H2O <=> Tetrahydrofolate + L-Serine (R00945, EC 2.1.2.1). Catalysed by glycine hydroxymethyltransferase: glyA (BF638R_2316).
(2) 5,10-Methylenetetrahydrofolate <=> 5,10-Methenyltetrahydrofolate. 5,10-Methylenetetrahydrofolate + NADP+ <=> 5,10-Methenyltetrahydrofolate + NADPH (R01220, EC 1.5.1.5). Catalysed by methylenetetrahydrofolate dehydrogenase (NADP+) / methenyltetrahydrofolate cyclohydrolase: BF638R_3084.
(3) 5,10-Methenyltetrahydrofolate <=> 10-Formyltetrahydrofolate. 5,10-Methenyltetrahydrofolate + H2O <=> 10-Formyltetrahydrofolate + H+ (R01655, EC 3.5.4.9). Catalysed by methylenetetrahydrofolate dehydrogenase (NADP+) / methenyltetrahydrofolate cyclohydrolase: BF638R_3084; methenyltetrahydrofolate cyclohydrolase: BF638R_4004.
(4) 10-Formyltetrahydrofolate <=> Tetrahydrofolate. Tetrahydrofolate + Formate + ATP <=> ADP + Orthophosphate + 10-Formyltetrahydrofolate (R00943, EC 6.3.4.3). Catalysed by formate--tetrahydrofolate ligase: fhs (BF638R_2314).

## Histidine degradation, histidine => N-formiminoglutamate => glutamate (module M00045, complete in this genome)
(1) L-Histidine <=> Urocanate. L-Histidine <=> Urocanate + Ammonia (R01168, EC 4.3.1.3). Catalysed by histidine ammonia-lyase: hutH (BF638R_4003).
(2) Urocanate <=> 4-Imidazolone-5-propanoate. 4-Imidazolone-5-propanoate <=> Urocanate + H2O (R02914, EC 4.2.1.49). Catalysed by urocanate hydratase: hutU (BF638R_4007).
(3) 4-Imidazolone-5-propanoate <=> N-Formimino-L-glutamate. 4-Imidazolone-5-propanoate + H2O <=> N-Formimino-L-glutamate (R02288, EC 3.5.2.7). Catalysed by imidazolonepropionase: hutI (BF638R_4005).
(4) N-Formimino-L-glutamate <=> N-Formyl-L-glutamate. Reaction R02286. No gene is listed for this step.
(5) N-Formyl-L-glutamate <=> L-Glutamate. Reaction R00525. No gene is listed for this step.
  Alternative to steps 4-5: N-Formimino-L-glutamate <=> L-Glutamate. 5-Formiminotetrahydrofolate + L-Glutamate <=> Tetrahydrofolate + N-Formimino-L-glutamate (R02287, EC 2.1.2.5). Catalysed by glutamate formiminotransferase / 5-formyltetrahydrofolate cyclo-ligase: ftcD (BF638R_4006).

## Isoleucine biosynthesis, pyruvate => 2-oxobutanoate (module M00535, complete in this genome)
(1) Pyruvate <=> (R)-2-Methylmalate. Acetyl-CoA + Pyruvate + H2O <=> (R)-2-Methylmalate + CoA (R07399, EC 2.3.3.21). Catalysed by (R)-citramalate synthase: BF638R_3299.
(2) (R)-2-Methylmalate <=> 2-Methylmaleate. (R)-2-Methylmalate <=> 2-Methylmaleate + H2O (R03896, EC 4.2.1.35). Catalysed by 3-isopropylmalate/(R)-2-methylmalate dehydratase large subunit: leuC (BF638R_3301); 3-isopropylmalate/(R)-2-methylmalate dehydratase small subunit: leuD (BF638R_3300).
(3) 2-Methylmaleate <=> D-erythro-3-Methylmalate. 2-Methylmaleate + H2O <=> D-erythro-3-Methylmalate (R03898, EC 4.2.1.35). Catalysed by 3-isopropylmalate/(R)-2-methylmalate dehydratase large subunit: leuC; 3-isopropylmalate/(R)-2-methylmalate dehydratase small subunit: leuD.
(4) D-erythro-3-Methylmalate <=> 2-Oxobutanoate. 2-Oxobutanoate + CO2 + NADH + H+ <=> D-erythro-3-Methylmalate + NAD+ (R00994, EC 1.1.1.85). Catalysed by 3-isopropylmalate dehydrogenase: leuB (BF638R_3298).

## Glycine cleavage system (module M00621, complete in this genome)
(1) Glycine + Lipoylprotein <=> [Protein]-S8-aminomethyldihydrolipoyllysine + CO2 (R03425, EC 1.4.4.2). Catalysed by glycine cleavage system P protein (glycine dehydrogenase): BF638R_2150.
(2) [Protein]-S8-aminomethyldihydrolipoyllysine + Tetrahydrofolate <=> Dihydrolipoylprotein + 5,10-Methylenetetrahydrofolate + Ammonia (R04125, EC 2.1.2.10). Catalysed by glycine cleavage system T protein (aminomethyltransferase): gcvT (BF638R_1305).
(3) Dihydrolipoylprotein <=> Lipoylprotein. Dihydrolipoylprotein + NAD+ <=> Lipoylprotein + NADH + H+ (R03815, EC 1.8.1.4). Catalysed by dihydrolipoyl dehydrogenase: pdhD, lpd.
(4) From the substrate of step 2: Glycine + Tetrahydrofolate <=> Ammonia + 5,10-Methylenetetrahydrofolate. Glycine + Tetrahydrofolate + NAD+ <=> 5,10-Methylenetetrahydrofolate + Ammonia + CO2 + NADH + H+ (R01221, EC 1.4.1.27). Catalysed by glycine cleavage system P protein (glycine dehydrogenase): BF638R_2150; dihydrolipoyl dehydrogenase: pdhD, lpd; glycine cleavage system T protein (aminomethyltransferase): gcvT; glycine cleavage system H protein: BF638R_4244.

## Leucine biosynthesis, 2-oxoisovalerate => 2-oxoisocaproate (module M00432, complete in this genome)
(1) 3-Methyl-2-oxobutanoic acid + Acetyl-CoA <=> alpha-Isopropylmalate. alpha-Isopropylmalate + CoA <=> Acetyl-CoA + 3-Methyl-2-oxobutanoic acid + H2O (R01213, EC 2.3.3.13). Catalysed by 2-isopropylmalate synthase: leuA (BF638R_3302).
(2) alpha-Isopropylmalate => (2R,3S)-3-Isopropylmalate. alpha-Isopropylmalate <=> 2-Isopropylmaleate + H2O (R03968, EC 4.2.1.33). Catalysed by 3-isopropylmalate/(R)-2-methylmalate dehydratase large subunit: leuC; 3-isopropylmalate/(R)-2-methylmalate dehydratase small subunit: leuD. Then: (2R,3S)-3-Isopropylmalate <=> 2-Isopropylmaleate + H2O (R04001, EC 4.2.1.33). Catalysed by 3-isopropylmalate/(R)-2-methylmalate dehydratase large subunit: leuC; 3-isopropylmalate/(R)-2-methylmalate dehydratase small subunit: leuD.
(3) (2R,3S)-3-Isopropylmalate <=> 4-Methyl-2-oxopentanoate. (2R,3S)-3-Isopropylmalate + NAD+ <=> (2S)-2-Isopropyl-3-oxosuccinate + NADH + H+ (R04426, EC 1.1.1.85). Catalysed by 3-isopropylmalate dehydrogenase: leuB. Then: 4-Methyl-2-oxopentanoate + CO2 <=> (2S)-2-Isopropyl-3-oxosuccinate (R01652). Non-enzymatic.

## Pyruvate oxidation, pyruvate => acetyl-CoA (module M00307, complete in this genome)
(1) Pyruvate + Thiamin diphosphate => 2-(alpha-Hydroxyethyl)thiamine diphosphate. Pyruvate + Thiamin diphosphate <=> 2-(alpha-Hydroxyethyl)thiamine diphosphate + CO2 (R00014, EC 2.2.1.6). Catalysed by acetolactate synthase I/II/III large subunit: BF638R_2594, ilvB; acetolactate synthase I/III small subunit: BF638R_3576.
(2) 2-(alpha-Hydroxyethyl)thiamine diphosphate + Enzyme N6-(lipoyl)lysine => [Dihydrolipoyllysine-residue acetyltransferase] S-acetyldihydrolipoyllysine + Thiamin diphosphate. Reaction R03270. No gene is listed for this step.
(3) [Dihydrolipoyllysine-residue acetyltransferase] S-acetyldihydrolipoyllysine => Acetyl-CoA + Enzyme N6-(dihydrolipoyl)lysine. Reaction R02569. No gene is listed for this step.
  Alternative to steps 1-3: Pyruvate <=> Acetyl-CoA. Pyruvate + CoA + NAD+ <=> Acetyl-CoA + CO2 + NADH + H+ (R00209, EC 1.2.1.104). Catalysed by dihydrolipoyl dehydrogenase: pdhD, lpd. Alternatively: 2 Reduced ferredoxin + Acetyl-CoA + CO2 + 2 H+ <=> 2 Oxidized ferredoxin + Pyruvate + CoA (R01196, EC 1.2.7.1, 1.2.7.11). Catalysed by 2-oxoglutarate/2-oxoacid ferredoxin oxidoreductase subunit alpha: BF638R_1658, porA; 2-oxoglutarate/2-oxoacid ferredoxin oxidoreductase subunit beta: BF638R_1656, porB; pyruvate-ferredoxin/flavodoxin oxidoreductase: nifJ (BF638R_3194). Alternatively: Pyruvate + CoA + Oxidized flavodoxin <=> Acetyl-CoA + CO2 + Reduced flavodoxin (R10866, EC 1.2.8.1). Catalysed by pyruvate-ferredoxin/flavodoxin oxidoreductase: nifJ.
(4) Enzyme N6-(dihydrolipoyl)lysine <=> Enzyme N6-(lipoyl)lysine. Reaction R07618 (pdhD, lpd), as in step 6 of module M00009.

## dTDP-L-Rha biosynthesis, Glc-1P => dTDP-L-Rha (module M00793, complete in this genome)
(1) D-Glucose 1-phosphate <=> dTDP-glucose. dTTP + D-Glucose 1-phosphate <=> Diphosphate + dTDP-glucose (R02328, EC 2.7.7.24). Catalysed by glucose-1-phosphate thymidylyltransferase: BF638R_1076, BF638R_1454, BF638R_1539, BF638R_1864, BF638R_3474, rffH2 (BF638R_3529).
(2) dTDP-glucose <=> dTDP-4-oxo-6-deoxy-D-glucose. dTDP-glucose <=> dTDP-4-oxo-6-deoxy-D-glucose + H2O (R06513, EC 4.2.1.46). Catalysed by dTDP-glucose 4,6-dehydratase: rffG (BF638R_3528).
(3) dTDP-4-oxo-6-deoxy-D-glucose <=> dTDP-4-dehydro-beta-L-rhamnose (R06514, EC 5.1.3.13). Catalysed by dTDP-4-dehydrorhamnose 3,5-epimerase: BF638R_0781, BF638R_1545, rfbC2 (BF638R_2397), BF638R_3473.
(4) dTDP-4-dehydro-beta-L-rhamnose <=> dTDP-L-rhamnose. dTDP-L-rhamnose + NADP+ <=> dTDP-4-dehydro-beta-L-rhamnose + NADPH + H+ (R02777, EC 1.1.1.133). Catalysed by dTDP-4-dehydrorhamnose reductase: rmlD (BF638R_1311), BF638R_1880, BF638R_2307, BF638R_3753.

## Lipoic acid biosynthesis, plants and bacteria, octanoyl-ACP => dihydrolipoyl-E2/H (module M00881, complete in this genome)
(1) Octanoyl-[acp] <=> [Lipoyl-carrier protein E2]-N6-octanoyl-L-lysine. Octanoyl-[acp] + Lipoyl-carrier protein E2 <=> [Lipoyl-carrier protein E2]-N6-octanoyl-L-lysine + Acyl-carrier protein (R12427, EC 2.3.1.181). Catalysed by lipoyl(octanoyl) transferase: BF638R_2159.
(2) [Lipoyl-carrier protein E2]-N6-octanoyl-L-lysine <=> Enzyme N6-(dihydrolipoyl)lysine. [Lipoyl-carrier protein E2]-N6-octanoyl-L-lysine + [Fe-S] cluster scaffold protein carrying a [4Fe-4S]2+ cluster + 2 S-Adenosyl-L-methionine + 2 Reduced [2Fe-2S] ferredoxin + 8 H+ <=> Enzyme N6-(dihydrolipoyl)lysine + [Fe-S] cluster scaffold protein + 2 Hydrogen sulfide + 4 Fe2+ + 2 L-Methionine + 2 5'-Deoxyadenosine + 2 Oxidized [2Fe-2S] ferredoxin (R12423, EC 2.8.1.8). Catalysed by lipoyl synthase: lipA (BF638R_0957).
(3) From the substrate of step 1: Octanoyl-[acp] <=> [Glycine cleavage system H]-N6-octanoyl-L-lysine. Octanoyl-[acp] + Glycine cleavage system H <=> [Glycine cleavage system H]-N6-octanoyl-L-lysine + Acyl-carrier protein (R12428, EC 2.3.1.181). Catalysed by lipoyl(octanoyl) transferase: BF638R_2159.
(4) [Glycine cleavage system H]-N6-octanoyl-L-lysine <=> Dihydrolipoylprotein. [Glycine cleavage system H]-N6-octanoyl-L-lysine + [Fe-S] cluster scaffold protein carrying a [4Fe-4S]2+ cluster + 2 S-Adenosyl-L-methionine + 2 Reduced [2Fe-2S] ferredoxin + 8 H+ <=> Dihydrolipoylprotein + [Fe-S] cluster scaffold protein + 2 Hydrogen sulfide + 4 Fe2+ + 2 L-Methionine + 2 5'-Deoxyadenosine + 2 Oxidized [2Fe-2S] ferredoxin (R12424, EC 2.8.1.8). Catalysed by lipoyl synthase: lipA.

## UDP-L-FucNAc biosynthesis, UDP-GlcNAc => UDP-L-FucNAc (module M00923, complete in this genome)
(1) UDP-N-acetyl-alpha-D-glucosamine <=> UDP-2-acetamido-2,6-dideoxy-beta-L-arabino-hexos-4-ulose. UDP-N-acetyl-alpha-D-glucosamine <=> UDP-2-acetamido-2,6-dideoxy-beta-L-arabino-hexos-4-ulose + H2O (R09697, EC 4.2.1.115). Catalysed by UDP-N-acetylglucosamine 4,6-dehydratase: BF638R_1088, BF638R_1878, BF638R_3768, BF638R_3770.
(2) UDP-2-acetamido-2,6-dideoxy-beta-L-arabino-hexos-4-ulose <=> UDP-2-acetamido-2,6-dideoxy-beta-L-lyxo-4-hexulose (R12553, EC 1.1.1.367). Catalysed by UDP-2-acetamido-2,6-beta-L-arabino-hexul-4-ose reductase: BF638R_1089, BF638R_3769.
(3) UDP-2-acetamido-2,6-dideoxy-beta-L-lyxo-4-hexulose <=> UDP-2-acetamido-2,6-dideoxy-beta-L-talose. UDP-2-acetamido-2,6-dideoxy-beta-L-lyxo-4-hexulose + NADPH + H+ <=> UDP-2-acetamido-2,6-dideoxy-beta-L-talose + NADP+ (R12552, EC 1.1.1.367). Catalysed by UDP-2-acetamido-2,6-beta-L-arabino-hexul-4-ose reductase: BF638R_1089, BF638R_3769.
(4) UDP-2-acetamido-2,6-dideoxy-beta-L-talose <=> UDP-N-acetyl-beta-L-fucosamine (R10676, EC 5.1.3.28). Catalysed by UDP-N-acetyl-L-fucosamine synthase: BF638R_1090, BF638R_1879.

## GDP-DDmanHep biosynthesis, sedoheptulose-7P => GDP-DDmanHep (module M01028, complete in this genome)
(1) Sedoheptulose 7-phosphate <=> D-glycero-alpha-D-manno-Heptose 7-phosphate (R09769, EC 5.3.1.28). Catalysed by D-sedoheptulose 7-phosphate isomerase: BF638R_1445.
(2) D-glycero-alpha-D-manno-Heptose 7-phosphate <=> D-glycero-alpha-D-manno-Heptose 1,7-bisphosphate. D-glycero-alpha-D-manno-Heptose 7-phosphate + ATP <=> D-glycero-alpha-D-manno-Heptose 1,7-bisphosphate + ADP (R09770, EC 2.7.1.168). Catalysed by D-glycero-alpha-D-manno-heptose-7-phosphate kinase: BF638R_1442.
(3) D-glycero-alpha-D-manno-Heptose 1,7-bisphosphate <=> D-glycero-alpha-D-manno-Heptose 1-phosphate. D-glycero-alpha-D-manno-Heptose 1,7-bisphosphate + H2O <=> D-glycero-alpha-D-manno-Heptose 1-phosphate + Orthophosphate (R09771, EC 3.1.3.83). Catalysed by D-glycero-D-manno-heptose 1,7-bisphosphate phosphatase: BF638R_1444.
(4) D-glycero-alpha-D-manno-Heptose 1-phosphate <=> GDP-D-glycero-alpha-D-manno-heptose. D-glycero-alpha-D-manno-Heptose 1-phosphate + GTP <=> GDP-D-glycero-alpha-D-manno-heptose + Diphosphate (R09772, EC 2.7.7.71). Catalysed by D-glycero-alpha-D-manno-heptose 1-phosphate guanylyltransferase: BF638R_1446.

## Serine biosynthesis, glycerate-3P => serine (module M00020, complete in this genome)
(1) 3-Phospho-D-glycerate <=> 3-Phosphonooxypyruvate. 3-Phospho-D-glycerate + NAD+ <=> 3-Phosphonooxypyruvate + NADH + H+ (R01513, EC 1.1.1.95). Catalysed by D-3-phosphoglycerate dehydrogenase / 2-oxoglutarate reductase: serA (BF638R_2144).
(2) 3-Phosphonooxypyruvate <=> O-Phospho-L-serine. O-Phospho-L-serine + 2-Oxoglutarate <=> 3-Phosphonooxypyruvate + L-Glutamate (R04173, EC 2.6.1.52). Catalysed by phosphoserine aminotransferase: serC (BF638R_2143).
(3) O-Phospho-L-serine <=> L-Serine. O-Phospho-L-serine + H2O <=> L-Serine + Orthophosphate (R00582, EC 3.1.3.3). Catalysed by phosphoserine phosphatase: BF638R_2401.

## Proline biosynthesis, glutamate => proline (module M00015, complete in this genome)
(1) L-Glutamate <=> L-Glutamyl 5-phosphate. ATP + L-Glutamate <=> ADP + L-Glutamyl 5-phosphate (R00239, EC 2.7.2.11). Catalysed by glutamate 5-kinase: proB (BF638R_0508).
(2) L-Glutamyl 5-phosphate <=> L-Glutamate 5-semialdehyde. L-Glutamate 5-semialdehyde + Orthophosphate + NADP+ <=> L-Glutamyl 5-phosphate + NADPH + H+ (R03313, EC 1.2.1.41). Catalysed by glutamate-5-semialdehyde dehydrogenase: proA (BF638R_0507).
(3) L-Glutamate 5-semialdehyde <=> (S)-1-Pyrroline-5-carboxylate. L-Glutamate 5-semialdehyde <=> (S)-1-Pyrroline-5-carboxylate + H2O (R03314). Non-enzymatic.
(4) (S)-1-Pyrroline-5-carboxylate <=> L-Proline. L-Proline + NADP+ <=> (S)-1-Pyrroline-5-carboxylate + NADPH + H+ (R01251, EC 1.5.1.2). Catalysed by pyrroline-5-carboxylate reductase: proC (BF638R_0527).

## Phosphatidylethanolamine (PE) biosynthesis, PA => PS => PE (module M00093, complete in this genome)
(1) Phosphatidate <=> CDP-diacylglycerol. CTP + Phosphatidate <=> Diphosphate + CDP-diacylglycerol (R01799, EC 2.7.7.41). Catalysed by phosphatidate cytidylyltransferase: cdsA (BF638R_0744), BF638R_3417.
(2) CDP-diacylglycerol <=> Phosphatidylserine. CDP-diacylglycerol + L-Serine <=> CMP + Phosphatidylserine (R01800, EC 2.7.8.8). Catalysed by CDP-diacylglycerol---serine O-phosphatidyltransferase: BF638R_0681.
(3) Phosphatidylserine <=> Phosphatidylethanolamine. Phosphatidylserine <=> Phosphatidylethanolamine + CO2 (R02055, EC 4.1.1.65). Catalysed by phosphatidylserine decarboxylase: psd (BF638R_0682).

## Cysteine biosynthesis, serine => cysteine (module M00021, complete in this genome)
(1) L-Serine <=> O-Acetyl-L-serine. L-Serine + Acetyl-CoA <=> O-Acetyl-L-serine + CoA (R00586, EC 2.3.1.30). Catalysed by serine O-acetyltransferase: BF638R_0086, BF638R_2810.
(2) O-Acetyl-L-serine + Hydrogen sulfide <=> L-Cysteine. O-Acetyl-L-serine + Hydrogen sulfide <=> L-Cysteine + Acetate (R00897, EC 2.5.1.47). Catalysed by cysteine synthase: BF638R_3285, cysK (BF638R_4523).

## Phosphate acetyltransferase-acetate kinase pathway, acetyl-CoA => acetate (module M00579, complete in this genome)
(1) Acetyl-CoA <=> Acetyl phosphate. Acetyl-CoA + Orthophosphate <=> CoA + Acetyl phosphate (R00230, EC 2.3.1.8). Catalysed by phosphate acetyltransferase: ptaA (BF638R_0489).
(2) Acetyl phosphate <=> Acetate. ATP + Acetate <=> ADP + Acetyl phosphate (R00315, EC 2.7.2.1). Catalysed by acetate kinase: ackA (BF638R_0490).

## CAM (Crassulacean acid metabolism), light (module M00169, complete in this genome)
(1) (S)-Malate <=> Pyruvate + CO2. (S)-Malate + NADP+ <=> Pyruvate + CO2 + NADPH + H+ (R00216, EC 1.1.1.40). Catalysed by malate dehydrogenase (oxaloacetate-decarboxylating)(NADP+): maeB (BF638R_3435).
(2) Pyruvate <=> Phosphoenolpyruvate. ATP + Pyruvate + Orthophosphate <=> AMP + Phosphoenolpyruvate + Diphosphate (R00206, EC 2.7.9.1). Catalysed by pyruvate, orthophosphate dikinase: ppdK (BF638R_2565).
